lane121s003951_bin.1.p (franciscozorrilla/soil_auxo): Fatty Acid Degradation
Organism: an organism or community that the file does not name
5 reactions and 6 genes.
The model file names no subsystems; reactions are grouped by the subsystem or pathway that their identifiers have in BiGG, VMH, KEGG or MetaCyc, so a group may be only a fragment of its pathway.

- Crotonoyl-CoA + H+ + NADH -> Butanoyl-CoA + NAD+ in the cytosol. Acyl-CoA dehydrogenase (butanoyl-CoA) (EC 1.3.1.44, 1.3.1.9, 1.3.99.2), encoded by NODE_12_length_145280_cov_182_622446_38 or NODE_32_length_29923_cov_141_491758_20 or NODE_3_length_229552_cov_126_883347_159.
- H+ + Trans-Hex-2-enoyl-CoA + NADH <-> Hexanoyl-CoA (n-C6:0CoA) + NAD+ in the cytosol. Acyl-CoA dehydrogenase (hexanoyl-CoA) (EC 1.3.1.44), encoded by NODE_12_length_145280_cov_182_622446_38.
- NAD+ + Octanoyl-CoA (n-C8:0CoA) <-> H+ + NADH + Trans-Oct-2-enoyl-CoA in the cytosol. Acyl-CoA dehydrogenase (octanoyl-CoA) (EC 1.3.99.3), encoded by NODE_12_length_145280_cov_182_622446_38.
- ATP + CoA + Tetradecanoate (n-C14:0) -> AMP + Diphosphate + Tetradecanoyl-CoA (n-C14:0CoA) in the cytosol. Fatty acid  CoA ligase  tetradecanoate, encoded by NODE_11_length_145342_cov_197_388999_53 or NODE_1_length_525736_cov_128_760177_260 or NODE_2_length_389958_cov_199_616109_316.
- NAD+ + Tetradecanoyl-CoA (n-C14:0CoA) <-> H+ + NADH + Trans-Tetradec-2-enoyl-CoA in the cytosol. Acyl-CoA dehydrogenase (tetradecanoyl-CoA) (EC 1.3.99.3), encoded by NODE_12_length_145280_cov_182_622446_38.

Genes: NODE_12_length_145280_cov_182_622446_38, NODE_32_length_29923_cov_141_491758_20, NODE_3_length_229552_cov_126_883347_159, NODE_11_length_145342_cov_197_388999_53, NODE_1_length_525736_cov_128_760177_260, NODE_2_length_389958_cov_199_616109_316